AGORA2 Bacillus thuringiensis serovar andalousiensis BGSC 4AW1: Pentose phosphate pathway
Organism: Bacillus thuringiensis serovar andalousiensis BGSC 4AW1
21 reactions and 25 genes.

reaction | equation | compartment | EC | gene rule | PMID
DRBK: Deoxyribokinase | ATP + 2-deoxy-D-ribose → 2-deoxy-D-ribose 5-phosphate(2-) + ADP + H+ | cytosol | 2.7.1.15 | BTHUR0009_RS03170 | -
DRPAr: 2-Deoxy-D-ribose-5-phosphate acetaldehyde-lyase | 2-deoxy-D-ribose 5-phosphate(2-) ⇌ Acetaldehyde + Glyceraldehyde 3-phosphate | cytosol | 4.1.2.4 | BTHUR0009_RS09135 | -
TALA: Transaldolase | Glyceraldehyde 3-phosphate + Sedoheptulose 7-phosphate ⇌ D-Erythrose 4-phosphate + D-Fructose 6-phosphate | cytosol | 2.2.1.2 | 527032.3.1622_41.peg or 527032.3.4608_41.peg | -
FBA3: Sedoheptulose 1,7-bisphosphate D-glyceraldehyde-3-phosphate-lyase | Sedoheptulose 1,7-bisphosphate ⇌ Dihydroxyacetone phosphate + D-Erythrose 4-phosphate | cytosol | 4.1.2.13 | BTHUR0009_RS25865 | -
TKT2: Transketolase | D-Erythrose 4-phosphate + D-xylulose 5-phosphate(2-) ⇌ D-Fructose 6-phosphate + Glyceraldehyde 3-phosphate | cytosol | 2.2.1.1 | 527032.3.4606_42.peg or 527032.3.4807_42.peg or 527032.3.662_43.peg or 527032.3.663_44.peg | -
TKT1: Transketolase | alpha-D-Ribose 5-phosphate + D-xylulose 5-phosphate(2-) ⇌ Glyceraldehyde 3-phosphate + Sedoheptulose 7-phosphate | cytosol | 2.2.1.1 | 527032.3.4606_42.peg or 527032.3.4807_42.peg or 527032.3.662_43.peg or 527032.3.663_44.peg | -
PFK_3: ATPSedoheptulose 7-phosphate 1-phosphotransferase | ATP + Sedoheptulose 7-phosphate → ADP + H+ + Sedoheptulose 1,7-bisphosphate | cytosol | 2.7.1.11 | BTHUR0009_RS22655 | -
r0570: 2-Deoxy-D-Ribose 1-Phosphate 1, 5-Phosphomutase Ec:5.4.2.7 | 2-Deoxy-D-ribose 1-phosphate ⇌ 2-deoxy-D-ribose 5-phosphate(2-) | cytosol | 5.4.2.7 | BTHUR0009_RS20210 | -
G6PBDH: beta-D-Glucose-6-phosphateNADP+ 1-oxoreductase | beta-D-glucose 6-phosphate + NADP+ ⇌ 6-phospho-D-glucono-1,5-lactone + H+ + NADPH | cytosol | 1.1.1.49 | 527032.3.4605_46.peg | -
PGL: 6-Phosphogluconolactonase | 6-phospho-D-glucono-1,5-lactone + H2O → 6-Phospho-D-gluconate + H+ | cytosol | 3.1.1.31 | 527032.3.4611_32.peg | -
GND: Phosphogluconate Dehydrogenase | 6-Phospho-D-gluconate + NADP+ → CO2 + NADPH + D-ribulose 5-phosphate(2-) | cytosol | 1.1.1.351, 1.1.1.44 | 527032.3.3847_18.peg or 527032.3.4607_18.peg | -
RPE: Ribulose 5-Phosphate 3-Epimerase | D-ribulose 5-phosphate(2-) ⇌ D-xylulose 5-phosphate(2-) | cytosol | 5.1.3.1 | BTHUR0009_RS18315 | -
RPI: Ribose-5-Phosphate Isomerase | alpha-D-Ribose 5-phosphate ⇌ D-ribulose 5-phosphate(2-) | cytosol | 5.3.1.6 | 527032.3.4065_39.peg | -
G6PDH2: glucose 6-phosphate dehydrogenase | D-Glucose 6-phosphate + NADP+ → 6-phospho-D-glucono-1,5-lactone + H+ + NADPH | cytosol | - | 527032.3.4605_46.peg | -
GNOX: beta-D-Glucose:NAD+ 1-oxoreductase | beta D-glucose + NAD+ ⇌ Gluconolactone + H+ + NADH | cytosol | 1.1.1.47 | 527032.3.130_16.peg or 527032.3.5317_16.peg | -
G15LACH: D-Glucono-1,5-lactone lactonohydrolase | Gluconolactone + H2O ⇌ D-gluconate + H+ | cytosol | 3.1.1.17 | BTHUR0009_RS12225 | -
GNK: gluconokinase | ATP + D-gluconate → 6-Phospho-D-gluconate + ADP + H+ | cytosol | 2.7.1.12 | BTHUR0009_RS00880 or BTHUR0009_RS10855 or BTHUR0009_RS15790 or BTHUR0009_RS10860 | -
GNOXy: beta-D-Glucose:NADP+ 1-oxoreductase | beta D-glucose + NADP+ ⇌ Gluconolactone + H+ + NADPH | cytosol | 1.1.1.47 | 527032.3.130_16.peg or 527032.3.5317_16.peg | -
PPM: Phosphopentomutase | alpha-D-Ribose 1-phosphate ⇌ alpha-D-Ribose 5-phosphate | cytosol | 5.4.2.-, 5.4.2.2, 5.4.2.7 | BTHUR0009_RS20210 | -
PRPPS: Phosphoribosylpyrophosphate Synthetase | ATP + alpha-D-Ribose 5-phosphate ⇌ AMP + H+ + 5-Phospho-alpha-D-ribose 1-diphosphate | cytosol | 2.7.6.1 | BTHUR0009_RS00250 | -
RBK: Ribokinase | ATP + D-ribose → ADP + H+ + alpha-D-Ribose 5-phosphate | cytosol | 2.7.1.15 | BTHUR0009_RS03170 | -

Genes: BTHUR0009_RS03170, BTHUR0009_RS09135, BTHUR0009_RS25865, BTHUR0009_RS12225, 527032.3.4605_46.peg, 527032.3.3847_18.peg, 527032.3.4607_18.peg, BTHUR0009_RS00880, BTHUR0009_RS10855, BTHUR0009_RS15790, BTHUR0009_RS10860, 527032.3.130_16.peg, 527032.3.5317_16.peg, BTHUR0009_RS22655, 527032.3.4611_32.peg, BTHUR0009_RS20210, BTHUR0009_RS00250, BTHUR0009_RS18315, 527032.3.4065_39.peg, 527032.3.1622_41.peg, 527032.3.4608_41.peg, 527032.3.4606_42.peg, 527032.3.4807_42.peg, 527032.3.662_43.peg, 527032.3.663_44.peg